Porphyrin metabolism - Proteus mirabilis CYPV1
KEGG pathway pvl00860
Organism: Proteus mirabilis CYPV1 (Prokaryotes > Bacteria > Enterobacteria > Proteus)
Projected from a reference pathway through KEGG orthologs, so not all of it need apply to this organism.
Only part of this genome's gene assignments is listed here.
Class: Metabolism > Metabolism of cofactors and vitamins

Heme biosynthesis, plants and bacteria, glutamate => heme (module M00121, complete in this genome)
1) L-Glutamate => L-Glutamyl-tRNA(Glu). tRNA(Glu) + L-Glutamate + ATP <=> L-Glutamyl-tRNA(Glu) + Diphosphate + AMP (R05578, EC 6.1.1.17). Catalysed by glutamyl-tRNA synthetase: gltX (AOB99_11145).
2) L-Glutamyl-tRNA(Glu) => (S)-4-Amino-5-oxopentanoate. L-Glutamyl-tRNA(Glu) + NADPH + H+ <=> (S)-4-Amino-5-oxopentanoate + tRNA(Glu) + NADP+ (R04109, EC 1.2.1.70). Catalysed by glutamyl-tRNA reductase: hemA (AOB99_07440).
3) (S)-4-Amino-5-oxopentanoate => 5-Aminolevulinate. 5-Aminolevulinate <=> (S)-4-Amino-5-oxopentanoate (R02272, EC 5.4.3.8). Catalysed by glutamate-1-semialdehyde 2,1-aminomutase: AOB99_03815.
4) 5-Aminolevulinate => Porphobilinogen. 2 5-Aminolevulinate <=> Porphobilinogen + 2 H2O (R00036, EC 4.2.1.24). Catalysed by porphobilinogen synthase: AOB99_09195.
5) Porphobilinogen => Hydroxymethylbilane. 4 Porphobilinogen + H2O <=> Hydroxymethylbilane + 4 Ammonia (R00084, EC 2.5.1.61). Catalysed by hydroxymethylbilane synthase: hemC (AOB99_01100).
6) Hydroxymethylbilane => Uroporphyrinogen III. Hydroxymethylbilane <=> Uroporphyrinogen III + H2O (R03165, EC 4.2.1.75). Catalysed by uroporphyrinogen-III synthase: AOB99_01095.
7) Uroporphyrinogen III => Coproporphyrinogen III. Uroporphyrinogen III <=> Coproporphyrinogen III + 4 CO2 (R03197, EC 4.1.1.37). Catalysed by uroporphyrinogen decarboxylase: hemE (AOB99_15125).
8) Coproporphyrinogen III => Protoporphyrinogen IX. Coproporphyrinogen III + Oxygen <=> Protoporphyrinogen IX + 2 CO2 + 2 H2O (R03220, EC 1.3.3.3). Catalysed by coproporphyrinogen III oxidase: AOB99_11260. Alternatively: Coproporphyrinogen III + 2 S-Adenosyl-L-methionine <=> Protoporphyrinogen IX + 2 CO2 + 2 L-Methionine + 2 5'-Deoxyadenosine (R06895, EC 1.3.98.3). Catalysed by oxygen-independent coproporphyrinogen III oxidase: AOB99_15660.
9) Protoporphyrinogen IX => Protoporphyrin. Protoporphyrinogen IX + 3 Quinone <=> Protoporphyrin + 3 Hydroquinone (R09489, EC 1.3.5.3). Catalysed by menaquinone-dependent protoporphyrinogen oxidase: AOB99_02020.
10) Protoporphyrin => Heme. Protoporphyrin + Fe2+ <=> Heme + 2 H+ (R00310, EC 4.98.1.1). Catalysed by protoporphyrin/coproporphyrin ferrochelatase: AOB99_12840.

Siroheme biosynthesis, glutamyl-tRNA => siroheme (module M00846, complete in this genome)
1) L-Glutamyl-tRNA(Glu) => (S)-4-Amino-5-oxopentanoate. Reaction R04109 (hemA), as in step 2 of module M00121.
2) (S)-4-Amino-5-oxopentanoate => 5-Aminolevulinate. Reaction R02272 (AOB99_03815), as in step 3 of module M00121.
3) 5-Aminolevulinate => Porphobilinogen. Reaction R00036 (AOB99_09195), as in step 4 of module M00121.
4) Porphobilinogen => Hydroxymethylbilane. Reaction R00084 (hemC), as in step 5 of module M00121.
5) Hydroxymethylbilane => Uroporphyrinogen III. Reaction R03165 (AOB99_01095), as in step 6 of module M00121.
6) Uroporphyrinogen III => Precorrin 2. 2 S-Adenosyl-L-methionine + Uroporphyrinogen III <=> 2 S-Adenosyl-L-homocysteine + Precorrin 2 (R03194, EC 2.1.1.107). Catalysed by uroporphyrin-III C-methyltransferase / precorrin-2 dehydrogenase / sirohydrochlorin ferrochelatase: cysG (AOB99_09305), AOB99_13150; uroporphyrin-III C-methyltransferase: AOB99_01090.
7) Precorrin 2 => Sirohydrochlorin. Precorrin 2 + NAD+ <=> Sirohydrochlorin + NADH + H+ (R03947, EC 1.3.1.76). Catalysed by uroporphyrin-III C-methyltransferase / precorrin-2 dehydrogenase / sirohydrochlorin ferrochelatase: cysG, AOB99_13150.
8) Sirohydrochlorin => Siroheme. Siroheme + 2 H+ <=> Fe2+ + Sirohydrochlorin (R02864, EC 4.99.1.4). Catalysed by uroporphyrin-III C-methyltransferase / precorrin-2 dehydrogenase / sirohydrochlorin ferrochelatase: cysG, AOB99_13150.

Further reactions
Cob(II)yrinate a,c diamide => Adenosyl cobyrinate a,c diamide. 2 ATP + 2 Cob(II)yrinate a,c diamide + [Reduced NADPH---hemoprotein reductase] <=> 2 Triphosphate + 2 Adenosyl cobyrinate a,c diamide + [Oxidized NADPH---hemoprotein reductase] (R12184, EC 2.5.1.17). Catalysed by cob(I)alamin adenosyltransferase: AOB99_08620.
Coproporphyrin III => Fe-coproporphyrin III. Fe-coproporphyrin III + 2 H+ <=> Coproporphyrin III + Fe2+ (R11329, EC 4.99.1.9). Catalysed by protoporphyrin/coproporphyrin ferrochelatase: AOB99_12840.
Cob(I)yrinate a,c diamide => Adenosyl cobyrinate a,c diamide. Cob(I)yrinate a,c diamide + ATP <=> Adenosyl cobyrinate a,c diamide + Triphosphate (R05220, EC 2.5.1.17). Catalysed by cob(I)alamin adenosyltransferase: AOB99_08620.
Uroporphyrinogen I => Coproporphyrinogen I. Uroporphyrinogen I <=> Coproporphyrinogen I + 4 CO2 (R04972, EC 4.1.1.37). Catalysed by uroporphyrinogen decarboxylase: hemE.
Fe2+ => Fe3+. Oxygen + 4 Fe2+ + 4 H+ <=> 4 Fe3+ + 2 H2O (R00078, EC 1.16.3.1). Catalysed by bacterioferritin: AOB99_00665.
Heme => Heme O. Heme + H2O + trans,trans-Farnesyl diphosphate <=> Heme O + Diphosphate (R07411, EC 2.5.1.141). Catalysed by heme o synthase: AOB99_03340.
Cob(I)alamin => Cobamide coenzyme. ATP + Cob(I)alamin <=> Triphosphate + Cobamide coenzyme (R01492, EC 2.5.1.17). Catalysed by cob(I)alamin adenosyltransferase: AOB99_08620.
Cobinamide => Adenosyl cobinamide. ATP + Cobinamide <=> Triphosphate + Adenosyl cobinamide (R07268, EC 2.5.1.17). Catalysed by cob(I)alamin adenosyltransferase: AOB99_08620.

Modules complete in this genome
Heme biosynthesis, plants and bacteria, glutamate => heme (M00121)
Siroheme biosynthesis, glutamyl-tRNA => siroheme (M00846)
